892_or_mb1_mdr_rdr_dp_mb2_lib_bz_fix (JorgeAEP/JorgeEspejel_MasterThesis): Channel-type facilitator
Organism: an organism or community that the file does not name
3 reactions and 6 genes.
The model file names no subsystems; reactions are grouped by the subsystem or pathway that their identifiers have in BiGG, VMH, KEGG or MetaCyc, so a group may be only a fragment of its pathway.

1. Potassium transport out via proton antiport (Kt3r)
   H+ [extracellular space] + Potassium [cytosol] => H+ [cytosol] + Potassium [extracellular space]
   Genes: OIDAAP_03236 or OIDAAP_03239

2. Nitrite transport, extracellular (NARK)
   Nitrite [cytosol] <=> Nitrite [extracellular space]
   Genes: OIDAAP_00399 or OIDAAP_00912 or OIDAAP_03801

3. Cation Diffusion Facilitator (Cdf) Tcdb:2.A.4.2.3 (r2465_1)
   Zinc [extracellular space] => Zinc [cytosol]
   Genes: OIDAAP_05369

Genes: OIDAAP_03236, OIDAAP_03239, OIDAAP_00399, OIDAAP_00912, OIDAAP_03801, OIDAAP_05369